Brassinosteroid biosynthesis in Robiginitalea biformata (strain ATCC BAA-864 / HTCC2501 / KCTC 12146)
Subsystem of Path2Models BMID000000140934, a genome-scale metabolic model of Robiginitalea biformata (strain ATCC BAA-864 / HTCC2501 / KCTC 12146). It holds 1 reaction and 1 gene.
The model assigns no subsystems; reactions are grouped by the KEGG pathway of their KEGG reaction, so a group may be only a fragment of its pathway. Arrows are two-way because the pipeline did not curate directions.

1. 3-beta-hydroxysteroid dehydrogenase (MNXR17287_i), EC 1.1.1.-, 1.1.1.145
   H(+) + NADH(2-) + campest-4-en-3-one <=> campest-4-en-3beta-ol + NAD(+)  (intracellular)
   Genes: MetaCyc_GH7G_1934_MONOMER